Monobactam biosynthesis - Brachyspira pilosicoli P43/6/78
KEGG pathway bpip00261
Organism: Brachyspira pilosicoli P43/6/78 (Prokaryotes > Bacteria > Spirochaetota > Brachyspira)
Genes are placed on KEGG's reference pathway by orthology. The organism may not use every step.
Only part of this genome's gene assignments is listed here.
Class: Metabolism > Biosynthesis of other secondary metabolites

Monobactams are beta-lactam antibiotics containing a monocyclic beta-lactam nucleus, which is structurally different from penicillin and cephalosporin core structures with another fused ring. This diagram shows biosynthesis of nocardicin A, a naturally occurring monobactam, via the pentapeptide formed by condensation of L-4-hydroxyphenylglycine (L-pHPG), L-arginine and L-serine. Other naturally occurring monobactams are also shown but the biosynthetic pathway is not yet fully characterized. Sulfazecin and other 3-aminomonobactamic acid derivatives are derived from serine or threonine, and tabtoxinine-beta-lactam is a phytotoxin. Aztreonam, a synthetic monobactam originally isolated as SQ 26,180 from Chromobacterium violaceum, is the first clinically used monobactam.

## Reactions
  L-Aspartate => 4-Phospho-L-aspartate. ATP + L-Aspartate <=> ADP + 4-Phospho-L-aspartate (R00480, EC 2.7.2.4). Catalysed by aspartate kinase: BPP43_10370.
  Pyruvate + L-Aspartate 4-semialdehyde => (2S,4S)-4-Hydroxy-2,3,4,5-tetrahydrodipicolinate. L-Aspartate 4-semialdehyde + Pyruvate <=> (2S,4S)-4-Hydroxy-2,3,4,5-tetrahydrodipicolinate + H2O (R10147, EC 4.3.3.7). Catalysed by 4-hydroxy-tetrahydrodipicolinate synthase: BPP43_02815.
  (2S,4S)-4-Hydroxy-2,3,4,5-tetrahydrodipicolinate => 2,3,4,5-Tetrahydrodipicolinate. 2,3,4,5-Tetrahydrodipicolinate + NAD+ + H2O <=> (2S,4S)-4-Hydroxy-2,3,4,5-tetrahydrodipicolinate + NADH + H+ (R04198, EC 1.17.1.8). Catalysed by 4-hydroxy-tetrahydrodipicolinate reductase: BPP43_02820.
  (2S,4S)-4-Hydroxy-2,3,4,5-tetrahydrodipicolinate => 2,3,4,5-Tetrahydrodipicolinate. 2,3,4,5-Tetrahydrodipicolinate + NADP+ + H2O <=> (2S,4S)-4-Hydroxy-2,3,4,5-tetrahydrodipicolinate + NADPH + H+ (R04199, EC 1.17.1.8). Catalysed by 4-hydroxy-tetrahydrodipicolinate reductase: BPP43_02820.
  (S)-4-Hydroxymandelate => 4-Hydroxyphenylglyoxylate. (S)-4-Hydroxymandelate + Oxygen <=> 4-Hydroxyphenylglyoxylate + Hydrogen peroxide (R06633, EC 1.1.3.46). Catalysed by 4-hydroxymandelate oxidase: BPP43_07045.

## Other genes on the map
  BPP43_09265: aspartate semialdehyde dehydrogenase [K00133; EC 1.2.1.11]
